Flagellar assembly - Mesorhizobium sp. J8
KEGG pathway mesj02040
Organism: Mesorhizobium sp. J8 (Prokaryotes > Bacteria > Alphaproteobacteria > Mesorhizobium)
The steps and any description are KEGG's general ones. This genome's genes are matched to them by orthology.
Class: Cellular Processes > Cell motility

## Genes
  MJ8_52370: flagellar basal-body rod protein FlgB [K02387]
  MJ8_52380: flagellar basal-body rod protein FlgC [K02388]
  MJ8_52610: flagellar basal-body rod modification protein FlgD [K02389]
  MJ8_52560: flagellar hook protein FlgE [K02390]
  MJ8_52340: flagellar basal-body rod protein FlgF [K02391]
  MJ8_52400: flagellar basal-body rod protein FlgG [K02392]
  MJ8_52420: flagellar P-ring protein FlgI [K02394]
  MJ8_52870: peptidoglycan hydrolase FlgJ [K02395]
  MJ8_52570: flagellar hook-associated protein 1 [K02396]
  MJ8_52580: flagellar hook-associated protein 3 FlgL [K02397]
  MJ8_52750: flagellar biosynthesis protein FlhA [K02400]
  MJ8_52280: flagellar biosynthesis protein FlhB [K02401]
  MJ8_52390: flagellar hook-basal body complex protein FliE [K02408]
  MJ8_52490: flagellar M-ring protein FliF [K02409]
  MJ8_52290: flagellar motor switch protein FliG [K02410]
  MJ8_52350: putative ATP synthase YscN [K02412; EC 7.4.2.8]
  MJ8_52450: flagellar protein FliL [K02415]
  MJ8_52310: flagellar motor switch protein FliM [K02416]
  MJ8_52300: flagellar motor switch protein FliN [K02417]
  MJ8_52460: flagellar biosynthesis protein FliP [K02419]
  MJ8_52620: flagellar biosynthesis protein FliQ [K02420]
  MJ8_52760: flagellar biosynthesis protein FliR [K02421]
  MJ8_59550: L-cystine-binding protein TcyA [K02424]
  MJ8_52320: motility protein A [K02556]
  MJ8_52510: motility protein B [K02557]
  MJ8_49220: RNA polymerase primary sigma factor [K03086]
  MJ8_52520: chemotaxis protein MotC [K10564]
  MJ8_52530: chemotaxis protein MotD [K10565]
